1427374.3 (emmamglass/PATHGENN), a genome-scale metabolic model of Streptococcus agalactiae CNCTC 10/84: subsystems with one or two reactions
The model file names no subsystems; reactions are grouped by the subsystem or pathway that their identifiers have in BiGG, VMH, KEGG or MetaCyc, so a group may be only a fragment of its pathway.
Identifiers like sag:SAG1124 are KEGG genes, often of other species, which seem to stand in for this genome's matching genes.

Lysine degradation
1. glutarate-semialdehyde:NAD+ oxidoreductase (rxn01729_c), EC 1.2.1.20
   5-Oxopentanoate + H2O + NAD ⇌ Glutarate + NADH + 2 H+  (cytosol)
   Genes: sag:SAG1124

Caprolactam degradation
1. epsilon-Caprolactone lactonohydrolase (rxn02663_c), EC 3.1.1.-, 3.1.1.17
   2-Oxepanone + H2O → 6-Hydroxyhexanoate + H+  (cytosol)
   Genes: lmoi:VV02_16325 or seq:SZO_15360

Lipopolysaccharide biosynthesis
1. CTP:3-deoxy-D-manno-octulosonate cytidylyltransferase (rxn02405_c), EC 2.7.7.38
   CTP + KDO → CMP-KDO + PPi + H+  (cytosol)
   Genes: lyj:FKV23_08795
2. Udp-2,3-Bis(3-Hydroxytetradecanoyl)Glucosamine:2,3-Bis-(3-Hydroxytetradecanoyl)-Alpha-D-Glucosaminyl-1-Phosphate 2,3-Bis(3-Hydroxytetradecanoyl)-Glucosaminyltransferase (rxn03159_c), EC 2.4.1.182
   UDP-2,3-bis(3-hydroxytetradecanoyl)glucosamine + Lipid X ⇌ Lipid A disaccharide + UDP  (cytosol)
   Genes: bacc:BRDCF_p905

superpathway of (Kdo)2-lipid A biosynthesis
1. D-Arabinose-5-Phosphate Aldose-Ketose-Isomerase (rxn32044_c), EC 5.3.1.13
   D-Ribulose5-phosphate ⇌ D-Arabinose5-phosphate  (cytosol)
   Genes: tid:Thein_1279

glycerol degradation V
1. Phosphoenolpyruvate:glycerone phosphotransferase (rxn00745_c), EC 2.7.1.121
   Glycerone + Phosphoenolpyruvate → Pyruvate + Glycerone-phosphate  (cytosol)
   Genes: sag:SAG1651 or sag:SAG1650 or cai:Caci_1098 or six:BSY16_5148 or sag:SAG1652

pyruvate fermentation to acetate and lactate I
1. Pyruvate Dehydrogenase (rxn30418_c), EC 1.2.1.-, 1.2.1.M10, 1.2.4.1
   CoA + NAD + Pyruvate ⇌ CO2 + NADH + Acetyl-CoA  (cytosol)
   Genes: sag:SAG0881 or sag:SAG0879 or ckn:Calkro_1927 or sagn:W903_0971 or sag:SAG0878

superpathway of cytosolic glycolysis (plants), pyruvate dehydrogenase and TCA cycle
1. 2-Oxoglutarate dehydrogenase complex (rxn17745_c), EC 1.2.1.M9, 1.2.4.2, 1.8.1.4
   NAD + CoA + 2-Oxoglutarate ⇌ Succinyl-CoA + NADH + CO2  (cytosol)
   Genes: sag:SAG0881 or ckn:Calkro_1927

Retinol metabolism
1. Retinol Dehydrogenase (rxn32074_c), EC 1.1.1.1, 1.1.1.105
   Retinol + NAD ⇌ Retinal + NADH + H+  (cytosol)
   Genes: anp:FK178_02555 or sag:SAG0428 or std:SPPN_10495 or sag:SAG0054

Geraniol degradation
1. 3-hydroxy-5-methylhex-4-enoyl-CoA:NAD+ oxidoreductase (rxn07883_c), EC 1.1.1.35
   3-Hydroxy-5-methylhex-4-enoyl-CoA + NAD ⇌ 5-Methyl-3-oxo-4-hexenoyl-CoA + NADH + H+  (cytosol)
   Genes: sag:SAG1673

Tryptophan metabolism
1. Hydorogen-peroxide:hydrogen-peroxide oxidoreductase (rxn11962_c), EC 1.11.1.21, 1.11.1.6
   2 3-Hydroxyanthranilate + 4 O2 → 2 O2- + Cinnavalininate + 2 H2O2 + 2 H+  (cytosol)
   Genes: rsa:RSal33209_0845
2. Indole Acetamide Hydrolase (rxn38702_c), EC 3.5.1.4
   Indole-3-acetamide + H2O → Indoleacetate + NH3  (cytosol)
   Genes: sag:SAG1611 or lagg:B0E33_10030 or sagn:W903_1487

Biosynthesis of unsaturated fatty acids
1. rxn07573 (rxn07573_c), EC 1.1.1.-
   3-Oxostearoyl-CoA + NADPH + H+ ⇌ 3-Hydroxystearoyl-CoA + NADP  (cytosol)
   Genes: sagn:W903_1548 or tte:TTE1472 or sag:SAG0348

beta-Alanine metabolism
1. 3-Hydroxypropionyl-CoA hydro-lyase (rxn32064_c), EC 4.2.1.116, 4.2.1.17
   3-Hydroxypropanoyl-CoA ⇌ Acrylyl-CoA + H2O  (cytosol)
   Genes: dex:HWD60_13890

unsaturated, even numbered fatty acid beta-oxidation
1. Atech2 (rxn32636_c), EC 4.2.1.119, 4.2.1.17, 4.2.1.55
   3-Hydroxybutanoyl-CoA ⇌ H2O + Crotonyl-CoA  (cytosol)
   Genes: dex:HWD60_13890

Ascorbate and aldarate metabolism
1. rxn07486 (rxn07486_c), EC 2.7.1.69
   L-Ascorbate + Protein N-pros-phosphohistidine ⇌ L-Ascorbate 6-phosphate + Protein histidine  (cytosol)
   Genes: sag:SAG1814 or sag:SAG1815 or san:gbs0193 or sag:SAG0197 or blh:BaLi_c05120 or sag:SAG1813 or pih:UB51_09680 or sez:Sez_0126
2. L-ascorbate 6-phosphate lactonase (rxn07492_c), EC 3.1.1.-
   L-Ascorbate 6-phosphate + H2O ⇌ 3-keto-L-gulonate-6-phosphate  (cytosol)
   Genes: sag:SAG1800

N-Glycan biosynthesis
1. GDPmannose:dolichyl-phosphate O-beta-D-mannosyltransferase (rxn05918_c), EC 2.4.1.83
   GDP-mannose + Dolichyl phosphate + H+ ⇌ Dolichyl phosphate D-mannose + GDP  (cytosol)
   Genes: tcu:Tcur_2350 or mag:amb1082

Phenylpropanoid biosynthesis
1. S-Adenosyl-L-Methionine:Caffeoyl-Coa 3-O-Methyltransferase (rxn33703_c), EC 2.1.1.104
   5-Hydroxyferuloyl-CoA + S-Adenosyl-L-methionine ⇌ Sinapoyl-CoA + S-Adenosyl-homocysteine + H+  (cytosol)
   Genes: bsto:C0V70_03435
2. Beta-D-Glucosyl-2-Coumarinate Glucohydrolase (rxn33569_c), EC 3.2.1.21
   beta-D-Glucosyl-2-coumarinate + H2O ⇌ 2-Coumarinate + beta-D-Glucose  (cytosol)
   Genes: now:GBF35_11770

Phosphonate and phosphinate metabolism
1. acetyl-CoA:demethylphosphinothricin N-acetyltransferase (rxn14043_c), EC 2.3.1.-, 2.3.1.183
   Demethylphosphinothricin + Acetyl-CoA ⇌ N-Adpt + CoA + H+  (cytosol)
   Genes: ag:CAA35093

Styrene degradation
1. Acrylamidase (rxn38278_c), EC 3.5.1.4
   Acrylamide + H2O → Acrylate + NH3  (cytosol)
   Genes: sag:SAG1611 or lagg:B0E33_10030 or sagn:W903_1487
2. rxn03704 (rxn03704_c), EC 1.13.11.2
   3-Vinylcatechol + O2 → 2-Hydroxy-6-oxoocta-2,4,7-trienoate + H+  (cytosol)
   Genes: emu:EMQU_2386 or sagn:W903_1984

Taurine and hypotaurine metabolism
1. Acetate Kinase (Ec:2.7.2.1) (rxn34299_c), EC 2.7.2.15
   ATP + Acetate ⇌ Acetylphosphate + ADP  (cytosol)
   Genes: sag:SAG0168 or achr:C2U31_11105
2. Acetyl-Coa:Phosphate Acetyltransferase (rxn34298_c), EC 2.3.1.8
   Phosphate + Acetyl-CoA ⇌ CoA + Acetylphosphate  (cytosol)
   Genes: sagn:W903_1176

Glycosphingolipid biosynthesis - ganglio series
1. N-Acetyl-D-galactosaminyl-(N-acetylneuraminyl)-D-galactosyl-D- glucosylceramide N-acetylhexosaminohydrolase (rxn15478_c), EC 3.2.1.52
   GM2 + H2O ⇌ GM3 + N-Acetyl-beta-D-galactosamine  (cytosol)
   Genes: fbe:FF125_09250

Aminoacyl-tRNA biosynthesis
1. Glu-Trna(Gln):L-Glutamine Amido-Ligase(Adp-Forming) (rxn10534_c), EC 6.3.5.7
   Glu-tRNA(Gln) + H2O + ATP + L-Glutamine ⇌ Gln-tRNA(Gln) + ADP + Phosphate + L-Glutamate + H+  (cytosol)
   Genes: sag:SAG1669 or sag:SAG1668 or sag:SAG1667
2. Asp-tRNA(Asn):L-glutamine amido-ligase (ADP-forming) (rxn11595_c), EC 6.3.5.6
   Asn-tRNA(Asn) + ADP + Phosphate + L-Glutamate + 2 H+ ⇌ Asp-tRNA(Asn) + H2O + ATP + L-Glutamine  (cytosol)
   Genes: sag:SAG1669 or sag:SAG1668 or sag:SAG1667

Naphthalene degradation
1. Alcohol:Nad+ Oxidoreductase (rxn31891_c), EC 1.1.1.1
   (2-Naphthyl)methanol + NAD ⇌ 2-Naphthaldehyde + NADH + H+  (cytosol)
   Genes: sag:SAG0428 or std:SPPN_10495 or sagn:W903_0089 or sag:SAG0054
2. 1-Hydroxymethylnaphthalene:Nad+ Oxidoreductase (rxn04726_c), EC 1.1.1.1
   1-Naphthalenemethanol + NAD ⇌ 1-Naphthaldehyde + NADH + H+  (cytosol)
   Genes: sag:SAG0428 or std:SPPN_10495 or sagn:W903_0089 or sag:SAG0054

Tyrosine metabolism
1. 3,4-Dihydroxyphenylglycolaldehyde Reductase (rxn38318_c), EC 1.1.1.1
   3,4-Dihydroxymandelaldehyde + NADH + H+ ⇌ 3,4-Dihydroxyphenylethyleneglycol + NAD  (cytosol)
   Genes: sag:SAG0428 or std:SPPN_10495 or sagn:W903_0089 or sag:SAG0054

Chlorocyclohexane and chlorobenzene degradation
1. rxn03706 (rxn03706_c), EC 1.13.11.2
   4-Chlorocatechol + O2 → 5-Chloro-2-hydroxymuconic semialdehyde + H+  (cytosol)
   Genes: emu:EMQU_2386 or sagn:W903_1984

Histidine metabolism
1. HISTIDPHOS-RXN (rxn30698_c), EC 3.1.3.15
   L-histidinol-phosphate + H2O → L-Histidinol + Phosphate  (cytosol)
   Genes: sagm:BSA_12960 or san:gbs1289
2. GLUTAMIDOTRANS-RXN (rxn19830_c), EC 2.4.2.-, 4.1.3.-, 4.3.2.10
   phosphoribulosylformimino-AICAR-phosphate + L-Glutamine → D-erythro-imidazol-glycerol-phosphate + L-Glutamate + H+ + AICAR  (cytosol)
   Genes: rsy:RSUY_05230

Steroid hormone biosynthesis
1. Estrone 3-sulfate sulfohydrolase (rxn02798_c), EC 3.1.6.1, 3.1.6.2
   Estrone 3-sulfate + H2O → Estrone + Sulfate + H+  (cytosol)
   Genes: vir:X953_15095

Citrate cycle (TCA cycle)
1. Complex_II (rxn30643_c), EC 1.3.5.1
   Succinate + Q ⇌ QH2 + Fumarate  (cytosol)
   Genes: lpd:AYR62_15150 or ebg:FAI37_14955

Lipoic acid metabolism
1. ATP:lipoate adenylyltransferase (rxn15699_c), EC 2.7.7.63
   (R)-Lipoic acid + ATP → PPi + Lipoyl-AMP  (cytosol)
   Genes: sag:SAG0882 or pbor:BSF38_04413 or sak:SAK_1145
2. rxn07585 (rxn07585_c), EC 2.7.7.63
   Lipoyl-AMP + Apoprotein ⇌ Protein N6-(lipoyl)lysine + AMP + 2 H+  (cytosol)
   Genes: sag:SAG0882 or pbor:BSF38_04413 or sak:SAK_1145

Biosynthesis of ansamycins
1. 1-deoxy-1-imino-D-erythrose 4-phosphate synthase (rxn38499_c), EC 2.2.1.1
   Aminofructose 6-phosphate + ribose-5-phosphate ⇌ Iminoerythrose 4-phosphate + Sedoheptulose7-phosphate  (cytosol)
   Genes: sagn:W903_0262 or apv:Apar_0129 or sagn:W903_0263 or sagn:W903_0334

Flavone and flavonol biosynthesis
1. beta-D-glucuronoside glucuronosohydrolase (rxn15725_c), EC 3.2.1.31
   Luteolin 7-O-[beta-D-glucuronosyl-(1->2)-beta-D-glucuronide]-4'-O-beta-D- glucuronide + H2O ⇌ Luteolin 7-O-beta-D-diglucuronide + beta-D-Glucuronic acid  (cytosol)
   Genes: sagn:W903_0784

ribose phosphorylation
1. D-Ribose Pyranase (rxn11775_c), EC 5.-.-.-, 5.4.99.-, 5.4.99.62
   Ribose ⇌ beta-D-Ribofuranose  (cytosol)
   Genes: sagn:W903_0176

trehalose degradation I (low osmolarity)
1. R06113 (rxn15074_c), EC 3.2.1.122, 3.2.1.93
   H2O + Trehalose 6-phosphate ⇌ beta-D-Glucose + beta-D-Glucose 6-phosphate  (cytosol)
   Genes: sagn:W903_0258

enterobacterial common antigen biosynthesis
1. Udp-N-Acetyl-D-Glucosamine:Undecaprenyl-Phosphate N-Acetyl-D-Glucosamine Phosphotransferase (rxn08040_c), EC 2.7.8.33
   UDP-N-acetylglucosamine + Undecaprenylphosphate ⇌ Undecaprenyl diphospho N-acetyl-glucosamine + UMP  (cytosol)
   Genes: sagn:W903_0198

superpathway of seleno-compound metabolism
1. O3-Acetyl-L-serine acetate-lyase (adding hydrogen sulfide) (rxn35480_c), EC 2.5.1.47
   O-Acetyl-L-serine + Selenide ⇌ Selenocysteine + Acetate  (cytosol)
   Genes: sag:SAG0334

Synthesis and degradation of ketone bodies
1. Hydroxymethylglutaryl Coa Synthase, Mitochondrial (rxn30395_c), EC 2.3.3.10, 4.1.3.5
   H2O + Acetyl-CoA + Acetoacetyl-CoA → CoA + H+ + HMG-CoA  (cytosol)
   Genes: sagg:EN73_06470

Cyanoamino acid metabolism
1. (R)-Prunasin beta-D-glucohydrolase (rxn15343_c), EC 3.2.1.118
   H2O + (R)-Prunasin ⇌ Mandelonitrile + ALPHA-D-GLUCOSE  (cytosol)
   Genes: now:GBF35_11770
2. amygdalin beta-glucosidase (rxn15387_c), EC 3.2.1.117
   (R)-Prunasin + ALPHA-D-GLUCOSE ⇌ (R)-Amygdalin + H2O  (cytosol)
   Genes: now:GBF35_11770

base-degraded thiamine salvage
1. 4-amino-5-aminomethyl-2-methylpyrimidine aminohydrolase (rxn16839_c), EC 3.5.99.2
   NH3 + Toxopyrimidine → (4-amino-2-methylpyrimidin-5-yl)methanaminium + H2O + H+  (cytosol)
   Genes: sagn:W903_0929

molybdenum cofactor biosynthesis
1. Adenylyl-Molybdopterin:Molybdate Molybdate Transferase (Amp-Forming) (rxn16583_c), EC 2.10.1.1
   Molybdate + 5'-O-{[({[(5aR,8R,9aR)-2-amino-4-oxo-6-sulfanyl-7-sulfido-3,5,5a,8,9a,10-hexahydro-4H-pyrano[3,2-g]pteridin-8-yl]methoxy}phosphinato)oxy]phosphinato}adenosine + H+ ⇌ Mo-molybdopterin + H2O + AMP  (cytosol)
   Genes: iva:Isova_2221 or aai:AARI_04680

cyanate degradation
1. Carbonic acid hydro-lyase (rxn37640_c), EC 4.2.1.1
   H+ + H2CO3 ⇌ H2O + CO2  (cytosol)
   Genes: sak:SAK_0162

Butirosin and neomycin biosynthesis
1. FMNH2:NAD+ oxidoreductase (rxn03974_c), EC 1.5.1.-, 1.5.1.29, 1.5.1.39
   NAD + FMNH2 ⇌ NADH + FMN + H+  (cytosol)
   Genes: lpw:LpgJCM5343_16810

Penicillin and cephalosporin biosynthesis
1. Cephalosporin-C acetylhdrolase (rxn02196_c), EC 3.1.1.41
   Cephalosporin C + H2O ⇌ Deacetylcephalosporin C + Acetate + H+  (cytosol)
   Genes: sagn:W903_0076

C4 photosynthetic carbon assimilation cycle, NAD-ME type
1. L-alanine transport via diffusion (extracellular to periplasm) (rxn08104_c)
   L-Alanine [extracellular] → L-Alanine [cytosol]

iron reduction and absorption
1. RXN-9458.ce (rxn25583_c)
   2 Fe2+ [extracellular] → 2 Fe2+ [cytosol]